# Biosynthesis of cofactors - Mycolicibacterium chitae (part 2 of 2)
KEGG pathway mcht01240
Organism: Mycolicibacterium chitae (Prokaryotes > Bacteria > Actinomycetota > Mycolicibacterium)
Projected from a reference pathway through KEGG orthologs, so not all of it need apply to this organism.

## Tetrahydrofolate biosynthesis, mediated by ribA and trpF, GTP => THF (module M00840, partly present)
Step 4: 7,8-Dihydroneopterin => 6-(Hydroxymethyl)-7,8-dihydropterin. 7,8-Dihydroneopterin <=> Glycolaldehyde + 6-(Hydroxymethyl)-7,8-dihydropterin (R03504, EC 4.1.2.25). Catalysed by 7,8-dihydroneopterin aldolase/epimerase/oxygenase: MCHIJ_18830.
Step 5: 6-(Hydroxymethyl)-7,8-dihydropterin => 6-Hydroxymethyl-7,8-dihydropterin diphosphate. ATP + 6-(Hydroxymethyl)-7,8-dihydropterin <=> AMP + 6-Hydroxymethyl-7,8-dihydropterin diphosphate (R03503, EC 2.7.6.3). Catalysed by 2-amino-4-hydroxy-6-hydroxymethyldihydropteridine diphosphokinase: folK (MCHIJ_18840).
Step 6: From the product of step 4: 6-(Hydroxymethyl)-7,8-dihydropterin => Dihydropteroate. 6-(Hydroxymethyl)-7,8-dihydropterin + 4-Aminobenzoate <=> Dihydropteroate + H2O (R03066, EC 2.5.1.15). Catalysed by dihydropteroate synthase: folP_1 (MCHIJ_18820), folP_2 (MCHIJ_26640).
Step 7: From the product of step 5: 6-Hydroxymethyl-7,8-dihydropterin diphosphate => Dihydropteroate. 6-Hydroxymethyl-7,8-dihydropterin diphosphate + 4-Aminobenzoate <=> Diphosphate + Dihydropteroate (R03067, EC 2.5.1.15). Catalysed by dihydropteroate synthase: folP_1, folP_2.
Step 8: Dihydropteroate => Dihydrofolate. ATP + Dihydropteroate + L-Glutamate <=> ADP + Orthophosphate + Dihydrofolate (R02237, EC 6.3.2.12, 6.3.2.17). Catalysed by dihydrofolate synthase / folylpolyglutamate synthase: folC (MCHIJ_31040).
Step 9: Dihydrofolate <=> Tetrahydrofolate. Tetrahydrofolate + NAD+ <=> Dihydrofolate + NADH + H+ (R00936, EC 1.5.1.3). Catalysed by dihydrofolate reductase: folA (MCHIJ_44270). Alternatively: Tetrahydrofolate + NADP+ <=> Dihydrofolate + NADPH + H+ (R00939, EC 1.5.1.3). Catalysed by dihydrofolate reductase: folA.

## De novo pyrimidine biosynthesis, glutamine (+ PRPP) => UMP (module M00051, partly present)
Step 1: L-Glutamine => Carbamoyl phosphate. 2 ATP + L-Glutamine + HCO3- + H2O <=> 2 ADP + Orthophosphate + L-Glutamate + Carbamoyl phosphate (R00575, EC 6.3.5.5). Catalysed by carbamoyl-phosphate synthase large subunit: carB (MCHIJ_42030); carbamoyl-phosphate synthase small subunit: carA (MCHIJ_42040).
Step 2: Carbamoyl phosphate => N-Carbamoyl-L-aspartate. Carbamoyl phosphate + L-Aspartate <=> Orthophosphate + N-Carbamoyl-L-aspartate (R01397, EC 2.1.3.2). Catalysed by aspartate carbamoyltransferase catalytic subunit: pyrB (MCHIJ_42070).
Step 3: N-Carbamoyl-L-aspartate => (S)-Dihydroorotate. (S)-Dihydroorotate + H2O <=> N-Carbamoyl-L-aspartate (R01993, EC 3.5.2.3). Catalysed by dihydroorotase: pyrC (MCHIJ_42060).
Step 4: (S)-Dihydroorotate => Orotate. (S)-Dihydroorotate + Quinone <=> Orotate + Hydroquinone (R01868, EC 1.3.5.2). Catalysed by dihydroorotate dehydrogenase: pyrD (MCHIJ_34880).
Step 5: Orotate + 5-Phospho-alpha-D-ribose 1-diphosphate => Orotidine 5'-phosphate. Orotidine 5'-phosphate + Diphosphate <=> Orotate + 5-Phospho-alpha-D-ribose 1-diphosphate (R01870, EC 2.4.2.10). Catalysed by orotate phosphoribosyltransferase: pyrE (MCHIJ_05430).
Step 6: Orotidine 5'-phosphate => UMP. Orotidine 5'-phosphate <=> UMP + CO2 (R00965, EC 4.1.1.23). Catalysed by orotidine-5'-phosphate decarboxylase: pyrF (MCHIJ_42020).

## Thiamine biosynthesis, prokaryotes, AIR (+ DXP/glycine) => TMP/TPP (module M00895, partly present)
Step 1: Sulfur-carrier protein => Adenylyl-[sulfur-carrier protein]. Reaction R07459. No gene is listed for this step.
Step 2: Adenylyl-[sulfur-carrier protein] => Thiocarboxy-[sulfur-carrier protein]. Reaction R07461. No gene is listed for this step.
Step 3: New starting compound: Glycine => Iminoglycine. Glycine + Oxygen <=> Iminoglycine + Hydrogen peroxide (R07463, EC 1.4.3.19). Catalysed by glycine oxidase: thiO (MCHIJ_04710).
Step 4: 1-Deoxy-D-xylulose 5-phosphate + Iminoglycine + Thiocarboxy-[sulfur-carrier protein] => 2-[(2R,5Z)-2-Carboxy-4-methylthiazol-5(2H)-ylidene]ethyl phosphate. 1-Deoxy-D-xylulose 5-phosphate + Iminoglycine + Thiocarboxy-[sulfur-carrier protein] <=> 2-[(2R,5Z)-2-Carboxy-4-methylthiazol-5(2H)-ylidene]ethyl phosphate + Sulfur-carrier protein + 2 H2O (R10247, EC 2.8.1.10). Catalysed by thiazole synthase: thiG (MCHIJ_04690).
Step 5: 2-[(2R,5Z)-2-Carboxy-4-methylthiazol-5(2H)-ylidene]ethyl phosphate => 2-(2-Carboxy-4-methylthiazol-5-yl)ethyl phosphate. Reaction R09977. No gene is listed for this step.
Step 6: New starting compound: Aminoimidazole ribotide => 4-Amino-2-methyl-5-(phosphooxymethyl)pyrimidine. Aminoimidazole ribotide + S-Adenosyl-L-methionine <=> 4-Amino-2-methyl-5-(phosphooxymethyl)pyrimidine + 5'-Deoxyadenosine + L-Methionine + Formate + CO (R03472, EC 4.1.99.17). Catalysed by phosphomethylpyrimidine synthase: thiC (MCHIJ_04550).
Step 7: 4-Amino-2-methyl-5-(phosphooxymethyl)pyrimidine => 4-Amino-5-hydroxymethyl-2-methylpyrimidine diphosphate. ATP + 4-Amino-2-methyl-5-(phosphooxymethyl)pyrimidine <=> ADP + 4-Amino-5-hydroxymethyl-2-methylpyrimidine diphosphate (R04509, EC 2.7.4.7). Catalysed by hydroxymethylpyrimidine/phosphomethylpyrimidine kinase: thiD (MCHIJ_04560).
Step 8: 4-Amino-5-hydroxymethyl-2-methylpyrimidine diphosphate + 2-(2-Carboxy-4-methylthiazol-5-yl)ethyl phosphate => Thiamin monophosphate. 4-Amino-5-hydroxymethyl-2-methylpyrimidine diphosphate + 2-(2-Carboxy-4-methylthiazol-5-yl)ethyl phosphate <=> Thiamin monophosphate + Diphosphate + CO2 (R10712, EC 2.5.1.3). Catalysed by thiamine-phosphate pyrophosphorylase: thiE (MCHIJ_04720).
Step 9: Thiamin monophosphate => Thiamin diphosphate. ATP + Thiamin monophosphate <=> ADP + Thiamin diphosphate (R00617, EC 2.7.4.16). Catalysed by thiamine-monophosphate kinase: thiL (MCHIJ_45790).

## Pantothenate biosynthesis, valine/L-aspartate => pantothenate (module M00119, partly present)
Step 1: L-Valine <=> 3-Methyl-2-oxobutanoic acid. L-Valine + 2-Oxoglutarate <=> 3-Methyl-2-oxobutanoic acid + L-Glutamate (R01214, EC 2.6.1.42). Catalysed by branched-chain amino acid aminotransferase: ilvE (MCHIJ_34220).
Step 2: 3-Methyl-2-oxobutanoic acid => 2-Dehydropantoate. 5,10-Methylenetetrahydrofolate + 3-Methyl-2-oxobutanoic acid + H2O <=> Tetrahydrofolate + 2-Dehydropantoate (R01226, EC 2.1.2.11). Catalysed by 3-methyl-2-oxobutanoate hydroxymethyltransferase: panB (MCHIJ_33970).
Step 3: 2-Dehydropantoate => (R)-Pantoate. Reaction R02472. No gene is listed for this step.
Step 4: New starting compound: L-Aspartate => beta-Alanine. L-Aspartate <=> beta-Alanine + CO2 (R00489, EC 4.1.1.11). Catalysed by aspartate 1-decarboxylase: panD (MCHIJ_18890).
Step 5: (R)-Pantoate + beta-Alanine => Pantothenate. ATP + (R)-Pantoate + beta-Alanine <=> AMP + Diphosphate + Pantothenate (R02473, EC 6.3.2.1). Catalysed by pantoate--beta-alanine ligase: panC (MCHIJ_18880).

## Molybdenum cofactor biosynthesis, GTP => molybdenum cofactor (module M00880, partly present)
Step 1: GTP => (8S)-3',8-Cyclo-7,8-dihydroguanosine 5'-triphosphate. GTP + S-Adenosyl-L-methionine + Reduced acceptor <=> (8S)-3',8-Cyclo-7,8-dihydroguanosine 5'-triphosphate + 5'-Deoxyadenosine + L-Methionine + Acceptor (R09394, EC 4.1.99.22). Catalysed by GTP 3',8-cyclase: moaA (MCHIJ_22360).
Step 2: (8S)-3',8-Cyclo-7,8-dihydroguanosine 5'-triphosphate => Precursor Z. (8S)-3',8-Cyclo-7,8-dihydroguanosine 5'-triphosphate + H2O <=> Precursor Z + Diphosphate (R11372, EC 4.6.1.17). Catalysed by cyclic pyranopterin monophosphate synthase: moaC2 (MCHIJ_22310).
Step 3: Precursor Z => Molybdopterin. Precursor Z + 2 Thiocarboxy-[sulfur-carrier protein] <=> Molybdopterin + 2 Sulfur-carrier protein (R09395, EC 2.8.1.12). Catalysed by molybdopterin synthase catalytic subunit: moaE (MCHIJ_22330).
Step 4: Molybdopterin => Adenylated molybdopterin. Reaction R09726. No gene is listed for this step.
Step 5: Adenylated molybdopterin => Molybdoenzyme molybdenum cofactor. Adenylated molybdopterin + Molybdate <=> Molybdoenzyme molybdenum cofactor + AMP + H2O (R09735, EC 2.10.1.1). Catalysed by molybdopterin molybdotransferase: MCHIJ_04210, MCHIJ_23770.

## C1-unit interconversion, prokaryotes (module M00140, partly present)
Step 1: Tetrahydrofolate => 5,10-Methylenetetrahydrofolate. 5,10-Methylenetetrahydrofolate + Glycine + H2O <=> Tetrahydrofolate + L-Serine (R00945, EC 2.1.2.1). Catalysed by glycine hydroxymethyltransferase: glyA (MCHIJ_25280).
Step 2: 5,10-Methylenetetrahydrofolate <=> 5,10-Methenyltetrahydrofolate. 5,10-Methylenetetrahydrofolate + NADP+ <=> 5,10-Methenyltetrahydrofolate + NADPH (R01220, EC 1.5.1.5). Catalysed by methylenetetrahydrofolate dehydrogenase (NADP+) / methenyltetrahydrofolate cyclohydrolase: folD (MCHIJ_51660).
Step 3: 5,10-Methenyltetrahydrofolate <=> 10-Formyltetrahydrofolate. 5,10-Methenyltetrahydrofolate + H2O <=> 10-Formyltetrahydrofolate + H+ (R01655, EC 3.5.4.9). Catalysed by methylenetetrahydrofolate dehydrogenase (NADP+) / methenyltetrahydrofolate cyclohydrolase: folD.
Step 4: 10-Formyltetrahydrofolate => Tetrahydrofolate. Reaction R00943. No gene is listed for this step.

## Further reactions
  Cobalt-sirohydrochlorin => Cobalt-factor III. Cobalt-sirohydrochlorin + S-Adenosyl-L-methionine <=> Cobalt-factor III + S-Adenosyl-L-homocysteine (R05808, EC 2.1.1.151). Catalysed by precorrin-2 C20-methyltransferase / precorrin-3B C17-methyltransferase: cobIJ.
  Cobalt-precorrin 4 => Cobalt-precorrin 5A. Cobalt-precorrin 4 + S-Adenosyl-L-methionine <=> Cobalt-precorrin 5A + S-Adenosyl-L-homocysteine (R05810, EC 2.1.1.271). Catalysed by precorrin-4/cobalt-precorrin-4 C11-methyltransferase: cobM.
  Cobalt-precorrin 6 => Cobalt-dihydro-precorrin 6. Cobalt-precorrin 6 + NADH + H+ <=> Cobalt-dihydro-precorrin 6 + NAD+ (R05812, EC 1.3.1.106). Catalysed by precorrin-6A/cobalt-precorrin-6A reductase: MCHIJ_11910.
  Cobalt-dihydro-precorrin 6 => Cobalt-precorrin 7. Cobalt-dihydro-precorrin 6 + S-Adenosyl-L-methionine <=> Cobalt-precorrin 7 + S-Adenosyl-L-homocysteine + CO2 (R07774, EC 2.1.1.196). Catalysed by precorrin-6B C5,15-methyltransferase / cobalt-precorrin-6B C5,C15-methyltransferase: cobL.
  Cobalt-precorrin 7 => Cobalt-precorrin 8. Cobalt-precorrin 7 + S-Adenosyl-L-methionine <=> Cobalt-precorrin 8 + S-Adenosyl-L-homocysteine (R07775, EC 2.1.1.289). Catalysed by precorrin-6B C5,15-methyltransferase / cobalt-precorrin-6B C5,C15-methyltransferase: cobL.
  Cobalt-precorrin 8 <=> Cobyrinate (R05814, EC 5.4.99.60). Catalysed by precorrin-8X/cobalt-precorrin-8 methylmutase: cobH.
  Cobyrinate => Cob(II)yrinate a,c diamide. Cobyrinate + 2 L-Glutamine + 2 ATP + 2 H2O <=> Cob(II)yrinate a,c diamide + 2 L-Glutamate + 2 ADP + 2 Orthophosphate (R05815, EC 6.3.5.11). Catalysed by cobyrinic acid a,c-diamide synthase: cobB_3.
  Malonyl-[acp] methyl ester => 3-Ketoglutaryl-[acp] methyl ester. Malonyl-[acp] methyl ester + Malonyl-[acyl-carrier protein] <=> 3-Ketoglutaryl-[acp] methyl ester + CO2 + Acyl-carrier protein (R10115, EC 2.3.1.179). Catalysed by 3-oxoacyl-[acyl-carrier-protein] synthase II: fabF-1 (MCHIJ_11790).
  3-Ketoglutaryl-[acp] methyl ester => 3-Hydroxyglutaryl-[acp] methyl ester. 3-Ketoglutaryl-[acp] methyl ester + NADPH + H+ <=> 3-Hydroxyglutaryl-[acp] methyl ester + NADP+ (R10116, EC 1.1.1.100). Catalysed by 3-oxoacyl-[acyl-carrier protein] reductase: MCHIJ_00140, MCHIJ_01800, MCHIJ_02250, MCHIJ_02300, fabG4 (MCHIJ_06920), MCHIJ_08690, MCHIJ_09360, MCHIJ_11800, MCHIJ_13670, MCHIJ_19480, fabG_4 (MCHIJ_20880), MCHIJ_21010, MCHIJ_23200, MCHIJ_27750, MCHIJ_27820, MCHIJ_28870, MCHIJ_44350, MCHIJ_51040, MCHIJ_52550.
  Glutaryl-[acp] methyl ester => 3-Ketopimeloyl-[acp] methyl ester. Glutaryl-[acp] methyl ester + Malonyl-[acyl-carrier protein] <=> 3-Ketopimeloyl-[acp] methyl ester + CO2 + Acyl-carrier protein (R10119, EC 2.3.1.179). Catalysed by 3-oxoacyl-[acyl-carrier-protein] synthase II: fabF-1.
  3-Ketopimeloyl-[acp] methyl ester => 3-Hydroxypimeloyl-[acp] methyl ester. 3-Ketopimeloyl-[acp] methyl ester + NADPH + H+ <=> 3-Hydroxypimeloyl-[acp] methyl ester + NADP+ (R10120, EC 1.1.1.100). Catalysed by 3-oxoacyl-[acyl-carrier protein] reductase: MCHIJ_00140, MCHIJ_01800, MCHIJ_02250, MCHIJ_02300, fabG4, MCHIJ_08690, MCHIJ_09360, MCHIJ_11800, MCHIJ_13670, MCHIJ_19480, fabG_4, MCHIJ_21010, MCHIJ_23200, MCHIJ_27750, MCHIJ_27820, MCHIJ_28870, MCHIJ_44350, MCHIJ_51040, MCHIJ_52550.
  2-Methoxy-6-all-trans-polyprenyl-1,4-benzoquinol => 5-Methoxy-2-methyl-3-(all-trans-polyprenyl)benzene-1,4-diol. S-Adenosyl-L-methionine + 2-Methoxy-6-all-trans-polyprenyl-1,4-benzoquinol <=> S-Adenosyl-L-homocysteine + 5-Methoxy-2-methyl-3-(all-trans-polyprenyl)benzene-1,4-diol (R09737, EC 2.1.1.201). Catalysed by demethylmenaquinone methyltransferase / 2-methoxy-6-polyprenyl-1,4-benzoquinol methylase: menG.
  D-Fructose 6-phosphate => D-Mannose 6-phosphate. D-Mannose 6-phosphate <=> D-Fructose 6-phosphate (R00772, EC 5.3.1.8). Catalysed by mannose-6-phosphate isomerase: manA (MCHIJ_50140).
  D-Mannose 1-phosphate => GDP-mannose. GTP + D-Mannose 1-phosphate <=> Diphosphate + GDP-mannose (R00885, EC 2.7.7.13). Catalysed by mannose-1-phosphate guanylyltransferase: rmlA2 (MCHIJ_50230).
  D-Glucose 1-phosphate => UDP-glucose. UTP + D-Glucose 1-phosphate <=> Diphosphate + UDP-glucose (R00289, EC 2.7.7.9). Catalysed by UTP--glucose-1-phosphate uridylyltransferase: galU (MCHIJ_23760).
  UDP-glucose => UDP-glucuronate. UDP-glucose + H2O + 2 NAD+ <=> UDP-glucuronate + 2 NADH + 2 H+ (R00286, EC 1.1.1.22). Catalysed by UDPglucose 6-dehydrogenase: MCHIJ_05810.
  2-Oxo-3-hydroxy-4-phosphobutanoate <=> O-Phospho-4-hydroxy-L-threonine. O-Phospho-4-hydroxy-L-threonine + 2-Oxoglutarate <=> 2-Oxo-3-hydroxy-4-phosphobutanoate + L-Glutamate (R05085, EC 2.6.1.52). Catalysed by phosphoserine aminotransferase: serC (MCHIJ_22500).
  Pyridoxine phosphate => Pyridoxal phosphate. Pyridoxine phosphate + Oxygen <=> Hydrogen peroxide + Pyridoxal phosphate (R00278, EC 1.4.3.5). Catalysed by pyridoxamine 5'-phosphate oxidase: pdxH (MCHIJ_22700).
  (2S)-2-Phospholactate => (2S)-Lactyl-2-diphospho-5'-guanosine. (2S)-2-Phospholactate + GTP <=> (2S)-Lactyl-2-diphospho-5'-guanosine + Diphosphate (R09397, EC 2.7.7.68). Catalysed by 2-phospho-L-lactate/phosphoenolpyruvate guanylyltransferase: cofC (MCHIJ_45840).
  (2S)-Lactyl-2-diphospho-5'-guanosine + 7,8-Didemethyl-8-hydroxy-5-deazariboflavin => Coenzyme F420-0. 7,8-Didemethyl-8-hydroxy-5-deazariboflavin + (2S)-Lactyl-2-diphospho-5'-guanosine <=> Coenzyme F420-0 + GMP (R09398, EC 2.7.8.28). Catalysed by LPPG:FO 2-phospho-L-lactate transferase: cofD (MCHIJ_50200).
  3-Aminopropanal => beta-Alanine. 3-Aminopropanal + NAD+ + H2O <=> beta-Alanine + NADH + H+ (R00904, EC 1.2.1.3). Catalysed by aldehyde dehydrogenase (NAD+): MCHIJ_07060, MCHIJ_08290, MCHIJ_10580, MCHIJ_11470, MCHIJ_13890, MCHIJ_20770, MCHIJ_21110, MCHIJ_29100, MCHIJ_37270, MCHIJ_37890, MCHIJ_41190, MCHIJ_50540, MCHIJ_50760, MCHIJ_50770.
  8-Amino-7-(carboxyamino)nonanoate => Dethiobiotin. 8-Amino-7-(carboxyamino)nonanoate + ATP <=> Dethiobiotin + ADP + Orthophosphate (R12934, EC 6.3.3.3). Catalysed by dethiobiotin synthetase: bioD.
  L-Glutamate => gamma-L-Glutamyl-L-cysteine. ATP + L-Glutamate + L-Cysteine <=> ADP + Orthophosphate + gamma-L-Glutamyl-L-cysteine (R00894, EC 6.3.2.2). Catalysed by glutamate---cysteine ligase: egtA (MCHIJ_17950).
  D-Ribose 5-phosphate + D-Glyceraldehyde 3-phosphate + L-Glutamine => Pyridoxal phosphate. D-Ribose 5-phosphate + D-Glyceraldehyde 3-phosphate + L-Glutamine <=> Pyridoxal phosphate + L-Glutamate + 3 H2O + Orthophosphate (R10089, EC 4.3.3.6). Catalysed by pyridoxal 5'-phosphate synthase pdxS subunit: pdxS (MCHIJ_43030); pyridoxal 5'-phosphate synthase pdxT subunit: pdxT (MCHIJ_43010).
  Chorismate => 4-Amino-4-deoxychorismate. Chorismate + L-Glutamine <=> 4-Amino-4-deoxychorismate + L-Glutamate (R01716, EC 2.6.1.85). Catalysed by para-aminobenzoate synthetase component II: MCHIJ_15340; para-aminobenzoate synthetase component I: MCHIJ_23960.
  4-Amino-4-deoxychorismate => 4-Aminobenzoate. 4-Amino-4-deoxychorismate <=> 4-Aminobenzoate + Pyruvate (R05553, EC 4.1.3.38). Catalysed by 4-amino-4-deoxychorismate lyase: MCHIJ_21710.
  Phylloquinone => Phylloquinol. Phylloquinone + NADH + H+ <=> Phylloquinol + NAD+ (R03816, EC 1.6.5.2). Catalysed by NAD(P)H dehydrogenase (quinone): wrbA (MCHIJ_17870); NAD(P)H dehydrogenase (quinone): MCHIJ_48890.
  Heme => Heme O. Heme + H2O + trans,trans-Farnesyl diphosphate <=> Heme O + Diphosphate (R07411, EC 2.5.1.141). Catalysed by heme o synthase: ctaB (MCHIJ_41360).
  Heme O => Heme A. Heme O + H2O + 2 Acceptor <=> Heme A + 2 Reduced acceptor (R07412, EC 1.17.99.9). Catalysed by heme a synthase: MCHIJ_41330.
  GTP => 7,8-Dihydroneopterin 3'-triphosphate. GTP + H2O <=> 7,8-Dihydroneopterin 3'-triphosphate + Formate (R00424, EC 3.5.4.16). Catalysed by GTP cyclohydrolase IA: folE (MCHIJ_18810).
  4-Methyl-5-(2-phosphooxyethyl)thiazole + 4-Amino-5-hydroxymethyl-2-methylpyrimidine diphosphate => Thiamin monophosphate. 4-Amino-5-hydroxymethyl-2-methylpyrimidine diphosphate + 4-Methyl-5-(2-phosphooxyethyl)thiazole <=> Diphosphate + Thiamin monophosphate (R03223, EC 2.5.1.3). Catalysed by thiamine-phosphate pyrophosphorylase: thiE.
  Menaquinone => Menaquinol. Menaquinone + H+ + NADH <=> Menaquinol + NAD+ (R02964, EC 1.6.5.2). Catalysed by NAD(P)H dehydrogenase (quinone): wrbA; NAD(P)H dehydrogenase (quinone): MCHIJ_48890.
  NAD+ => NADP+. ATP + NAD+ <=> ADP + NADP+ (R00104, EC 2.7.1.23). Catalysed by NAD+ kinase: nadK (MCHIJ_36180).
  Dihydrofolate <=> Folate. Dihydrofolate + NAD+ <=> Folate + NADH + H+ (R02235, EC 1.5.1.3). Catalysed by dihydrofolate reductase: folA.
  Folate => Tetrahydrofolate. Tetrahydrofolate + 2 NAD+ <=> Folate + 2 NADH + 2 H+ (R00937, EC 1.5.1.3). Catalysed by dihydrofolate reductase: folA.
  Tetrahydrofolate <=> THF-L-glutamate. ATP + Tetrahydrofolate + L-Glutamate <=> ADP + Orthophosphate + THF-L-glutamate (R00942, EC 6.3.2.17). Catalysed by dihydrofolate synthase / folylpolyglutamate synthase: folC.
  Folate => Tetrahydrofolate. Tetrahydrofolate + 2 NADP+ <=> Folate + 2 NADPH + 2 H+ (R00940, EC 1.5.1.3). Catalysed by dihydrofolate reductase: folA.
  Dihydrofolate <=> Folate. Dihydrofolate + NADP+ <=> Folate + NADPH + H+ (R02236, EC 1.5.1.3). Catalysed by dihydrofolate reductase: folA.
  Thiamine => 5-(2-Hydroxyethyl)-4-methylthiazole + 4-Amino-5-hydroxymethyl-2-methylpyrimidine. Thiamine + H2O <=> 4-Amino-5-hydroxymethyl-2-methylpyrimidine + 5-(2-Hydroxyethyl)-4-methylthiazole + H+ (R02133, EC 3.5.99.2). Catalysed by thiaminase (transcriptional activator TenA): MCHIJ_38500.
  4-Amino-5-hydroxymethyl-2-methylpyrimidine => 4-Amino-2-methyl-5-(phosphooxymethyl)pyrimidine. ATP + 4-Amino-5-hydroxymethyl-2-methylpyrimidine <=> ADP + 4-Amino-2-methyl-5-(phosphooxymethyl)pyrimidine (R03471, EC 2.7.1.49). Catalysed by hydroxymethylpyrimidine/phosphomethylpyrimidine kinase: thiD.
  Enzyme N6-(dihydrolipoyl)lysine <=> Enzyme N6-(lipoyl)lysine. Enzyme N6-(dihydrolipoyl)lysine + NAD+ <=> Enzyme N6-(lipoyl)lysine + NADH + H+ (R07618, EC 1.8.1.4). Catalysed by dihydrolipoyl dehydrogenase: lpdA (MCHIJ_03720).
  Pyridoxal <=> Pyridoxal phosphate. ATP + Pyridoxal <=> ADP + Pyridoxal phosphate (R00174, EC 2.7.1.35). Catalysed by pyridoxine kinase: MCHIJ_09710.
  L-Methionine => S-Adenosyl-L-methionine. Orthophosphate + Diphosphate + S-Adenosyl-L-methionine <=> ATP + L-Methionine + H2O (R00177, EC 2.5.1.6). Catalysed by S-adenosylmethionine synthetase: metK (MCHIJ_41970).
  Nicotinamide => Nicotinate. Nicotinamide + H2O <=> Nicotinate + Ammonia (R01268, EC 3.5.1.19). Catalysed by nicotinamidase/pyrazinamidase: MCHIJ_39760.
  Nicotinate => Nicotinate D-ribonucleotide. Nicotinate D-ribonucleotide + Diphosphate + ADP + Orthophosphate <=> Nicotinate + 5-Phospho-alpha-D-ribose 1-diphosphate + ATP + H2O + H+ (R01724, EC 6.3.4.21). Catalysed by nicotinate phosphoribosyltransferase: pncB (MCHIJ_28310).
  Cob(I)alamin => Cobamide coenzyme. ATP + Cob(I)alamin <=> Triphosphate + Cobamide coenzyme (R01492, EC 2.5.1.17). Catalysed by cob(I)alamin adenosyltransferase: MCHIJ_28120; cob(I)alamin adenosyltransferase: cobO.
  Pyridoxine <=> Pyridoxine phosphate. ATP + Pyridoxine <=> ADP + Pyridoxine phosphate (R01909, EC 2.7.1.35). Catalysed by pyridoxine kinase: MCHIJ_09710.
  L-Cysteine => [Enzyme]-S-sulfanylcysteine. [Enzyme]-cysteine + L-Cysteine <=> [Enzyme]-S-sulfanylcysteine + L-Alanine (R07460, EC 2.8.1.7). Catalysed by cysteine desulfurase: iscS (MCHIJ_46270).
  Reduced FMN => Dimethylbenzimidazole. Reduced FMN + Oxygen <=> Dimethylbenzimidazole + D-Erythrose 4-phosphate + H2O (R09083, EC 1.13.11.79). Catalysed by 5,6-dimethylbenzimidazole synthase: MCHIJ_11870.
  7,8-Dihydrobiopterin => Tetrahydrobiopterin. Tetrahydrobiopterin + NADP+ <=> 7,8-Dihydrobiopterin + NADPH + H+ (R11765, EC 1.5.1.3). Catalysed by dihydrofolate reductase: folA.
  THF-polyglutamate <=> THF-polyglutamate. ATP + THF-polyglutamate(n) + L-Glutamate <=> ADP + Orthophosphate + THF-polyglutamate(n+1) (R04241, EC 6.3.2.17). Catalysed by dihydrofolate synthase / folylpolyglutamate synthase: folC.

## Modules complete in this genome
  Adenine ribonucleotide biosynthesis, IMP => ADP,ATP (M00049)
  Pyrimidine ribonucleotide biosynthesis, UMP => UDP/UTP,CDP/CTP (M00052)
  NAD biosynthesis, aspartate => quinolinate => NAD (M00115)
  Coenzyme A biosynthesis, pantothenate => CoA (M00120)
  Cobalamin biosynthesis, cobyrinate a,c-diamide => cobalamin (M00122)
  Biotin biosynthesis, pimeloyl-ACP/CoA => biotin (M00123)
  Siroheme biosynthesis, glutamyl-tRNA => siroheme (M00846)
  Lipoic acid biosynthesis, plants and bacteria, octanoyl-ACP => dihydrolipoyl-E2/H (M00881)
  Heme biosynthesis, bacteria, glutamyl-tRNA => coproporphyrin III => heme (M00926)
  Pyridoxal phosphate biosynthesis, R5P + glyceraldehyde-3P + glutamine => pyridoxal-P (M00916)
